One subsystem of Gut microbiome atlas model msp_0405, a genome-scale metabolic model of Ruminococcus sp. CAG:403 (metagenomic species pangenome msp_0405): 9 reactions.
The model file names no subsystems; reactions are grouped by the subsystem or pathway that their identifiers have in BiGG, VMH, KEGG or MetaCyc, so a group may be only a fragment of its pathway.

- CoA + Propionyladenylate => AMP + Propionyl-CoA in the cytosol. Propinol adenylate:CoA ligase (AMP-forming) (EC 6.2.1.1, 6.2.1.17), no gene assigned.
- Phosphate + H+ + Propionyl-CoA <=> CoA + Propionyl phosphate in the cytosol. acetyl-CoA:phosphate acetyltransferase (EC 2.3.1.8), no gene assigned.
- ADP + Propionyl phosphate => ATP + H+ + Propionate in the cytosol. ATP:acetate phosphotransferase (EC 2.7.2.1, 2.7.2.15), no gene assigned.
- CoA + 2-Oxobutyrate + 2 Oxidizedferredoxin <=> CO2 + 2 H+ + Propionyl-CoA + 2 Reducedferredoxin in the cytosol. 2-oxobutanoate:ferredoxin 2-oxidoreductase (CoA-propanoylating) (EC 1.2.7.1, 1.2.7.2), no gene assigned.
- NADH + H+ + 2-Oxobutyrate => NAD + 2-Hydroxybutyrate in the cytosol. 2-Hydroxybutyrate:NAD+ oxidoreductase (EC 1.1.1.27), no gene assigned.
- Glycerone-phosphate => Phosphate + H+ + 2-Oxopropanal in the cytosol. Glycerone-phosphate phospho-lyase (EC 4.2.3.3), no gene assigned.
- PPi + Propionyladenylate => ATP + H+ + Propionate in the cytosol. Propanoate:CoA ligase (AMP-forming) (EC 6.2.1.1, 6.2.1.17), no gene assigned.
- Acetate + Acetoacetyl-CoA <=> Acetyl-CoA + Acetoacetate in the cytosol. Acetoacetyl-CoA:acetate CoA-transferase (EC 2.8.3.8), no gene assigned.
- CoA + 2-Oxobutyrate => Formate + Propionyl-CoA in the cytosol. Acetyl-CoA:formate C-acetyltransferase (EC 2.3.1.54), no gene assigned.

Subsystem: Propanoate metabolism